Pyrimidine catabolism in an organism or community that the file does not name
Subsystem of SRR9220458.asm1 (Gibbons-Lab/2021_microbiome_course_data), a genome-scale metabolic model of an organism or community that the file does not name. It holds 6 reactions and 5 genes.
The model file names no subsystems; reactions are grouped by the subsystem or pathway that their identifiers have in BiGG, VMH, KEGG or MetaCyc, so a group may be only a fragment of its pathway.

1. Dihydropyrimidinase (5,6-dihydrouracil) (DHPM1), EC 3.5.2.2
   5,6-dihydrouracil + H2O -> N-Carbamoyl-beta-alanine + H+  (cytosol)
   Genes: k141_445_1

2. B-ureidopropionase (UPPN), EC 3.5.1.6
   N-Carbamoyl-beta-alanine + H2O + 2 H+ -> Beta-Alanine + CO2 + Ammonium  (cytosol)
   Genes: k141_400_7 or k141_81_16

3. Dihydropyrimidinase (dihydrothymine) (DHPM2), EC 3.5.2.2
   5,6-Dihydrothymine + H2O -> 3-Ureidoisobutyrate + H+  (cytosol)
   Genes: k141_445_1

4. Beta-ureidopropionase (D-3-amino-isobutanoate forming) (BUP2)
   3-Ureidoisobutyrate + H2O + 2 H+ -> D-3-Amino-isobutanoate + CO2 + Ammonium  (cytosol)
   Genes: k141_400_7 or k141_81_16

5. Dihydrouracil dehydrogenase (NADP) (DURAD), EC 1.3.1.2
   5,6-dihydrouracil + Nicotinamide adenine dinucleotide phosphate <-> H+ + Nicotinamide adenine dinucleotide phosphate - reduced + Uracil  (cytosol)
   Genes: k141_206_12 or (k141_206_12 and k141_567_84)

6. Dihydrothymin dehydrogenase (NADP) (DURAD2), EC 1.3.1.2
   5,6-Dihydrothymine + Nicotinamide adenine dinucleotide phosphate <-> H+ + Nicotinamide adenine dinucleotide phosphate - reduced + Thymine  (cytosol)
   Genes: k141_206_12 and k141_567_84